1950400.0 (lanl/friendlyNets): genome-scale metabolic model of Bacteroidales bacterium UBA1232
File 1950400.0.xml in the GitHub repository lanl/friendlyNets.

The model has 1042 reactions, 1023 metabolites and 593 genes. Metabolites by compartment: cytosol 926, extracellular space 97.
The model file names no subsystems; reactions are grouped by the subsystem or pathway that their identifiers have in BiGG, VMH, KEGG or MetaCyc, so a group may be only a fragment of its pathway.

Subsystems (reactions, genes):
- Reactions with no subsystem: 213, 146
- Transport: 106, 58
- Exchange and demand reactions: 100, 0
- Purine metabolism: 54, 32
- Pyrimidine metabolism: 46, 20
- Lipopolysaccharide biosynthesis: 20, 13
- Glycine, serine and threonine metabolism: 19, 29
- Valine, leucine and isoleucine degradation: 18, 11
- Arginine and proline metabolism: 18, 11
- Fatty acid biosynthesis: 17, 10
- Phenylalanine, tyrosine and tryptophan biosynthesis: 17, 13
- Terpenoid backbone biosynthesis: 16, 7
- Alanine, aspartate and glutamate metabolism: 15, 34
- Porphyrin and chlorophyll metabolism: 15, 2
- Glycolysis / Gluconeogenesis: 14, 26
- Folate biosynthesis: 13, 11
- Pentose and glucuronate interconversions: 13, 12
- Cysteine and methionine metabolism: 12, 12
- Histidine metabolism: 12, 12
- Nicotinate and nicotinamide metabolism: 12, 9
- Ubiquinone and other terpenoid-quinone biosynthesis: 12, 7
- Fatty acid elongation: 11, 2
- Lysine biosynthesis: 11, 11
- Valine, leucine and isoleucine biosynthesis: 11, 18
- Starch and sucrose metabolism: 10, 16
- Fatty Acid Degradation: 10, 3
- Pentose phosphate pathway: 10, 15
- Riboflavin metabolism: 9, 5
- One carbon pool by folate: 9, 9
- Vitamin B6 metabolism: 9, 6
- Amino sugar and nucleotide sugar metabolism: 9, 6
- Pantothenate and CoA biosynthesis: 8, 6
- Citrate cycle (TCA cycle): 8, 9
- Fructose and mannose metabolism: 8, 8
- Propanoate metabolism: 7, 15
- Galactose metabolism: 7, 8
- Pyruvate metabolism: 7, 9
- Peptidoglycan biosynthesis: 6, 7
- Streptomycin biosynthesis: 5, 10
- Thiamine metabolism: 5, 5
- Glyoxylate and dicarboxylate metabolism: 5, 5
- superpathway of chorismate metabolism: 4, 2
- Methane metabolism: 4, 5
- Butanoate metabolism: 4, 7
- Lysine degradation: 4, 4
- cyanophycin metabolism: 4, 2
- Carotenoid biosynthesis: 3, 1
- Phenylalanine metabolism: 3, 8
- Glycerophospholipid metabolism: 3, 2
- Sulfur metabolism: 3, 2
- Carbon fixation in photosynthetic organisms: 3, 5
- Glutathione metabolism: 3, 5
- Glycerolipid metabolism: 3, 6
- biotin biosynthesis I: 3, 3
- ubiquinol-8 biosynthesis (eukaryotic): 3, 0
- superpathway of branched chain amino acid biosynthesis: 3, 0
- mevalonate pathway III (archaea): 3, 0
- glycerol-3-phosphate to cytochrome bo oxidase electron transfer: 2, 1
- Taurine and hypotaurine metabolism: 2, 3
- 2-deoxy-D-glucose 6-phosphate degradation: 2, 2
- Lipid A-core biosynthesis (E. coli K-12): 2, 1
- D-Alanine metabolism: 2, 4
- aerobic respiration I (cytochrome c): 2, 4
- Synthesis and degradation of ketone bodies: 2, 2
- long-chain fatty acid activation: 2, 3
- Biotin metabolism: 2, 0
- L-histidine degradation II: 2, 0
- L-methionine biosynthesis I: 2, 0
- Biosynthesis of siderophore group nonribosomal peptides: 1, 2
- superpathway of (Kdo)2-lipid A biosynthesis: 1, 3
- D-arabinose degradation II: 1, 1
- Cyanoamino acid metabolism: 1, 1
- L-lysine biosynthesis I: 1, 1
- glycerol degradation I: 1, 1
- L-idonate degradation: 1, 1
- superoxide radicals degradation: 1, 1
- choline-O-sulfate degradation: 1, 3
- ATP biosynthesis: 1, 13
- Tyrosine metabolism: 1, 1
- superpathway of methylglyoxal degradation: 1, 1
- fructoselysine and psicoselysine degradation: 1, 1
- Selenocompound metabolism: 1, 1
- pyruvate to cytochrome bo oxidase electron transfer: 1, 1
- Caprolactam degradation: 1, 1
- trehalose biosynthesis I: 1, 1
- D-Glutamine and D-glutamate metabolism: 1, 1
- beta-Alanine metabolism: 1, 1
- Aminobenzoate degradation: 1, 2
- superpathway of histidine, purine, and pyrimidine biosynthesis: 1, 1
- muropeptide degradation: 1, 1
- sedoheptulose bisphosphate bypass: 1, 3
- enterobacterial common antigen biosynthesis: 1, 1
- methanogenesis from trimethylamine: 1, 1
- thiamine diphosphate biosynthesis I (E. coli): 1, 2
- thiazole biosynthesis II (aerobic bacteria): 1, 1
- pyruvate fermentation to acetate and lactate I: 1, 1
- methylerythritol phosphate pathway I: 1, 1
- UDP-N-acetyl-beta-L-fucosamine biosynthesis: 1, 1
- lipoate biosynthesis and incorporation III (Bacillus): 1, 1
- glycogen degradation I: 1, 3
- Nitrogen metabolism: 1, 0
- Tryptophan metabolism: 1, 0
- L-lysine degradation VII: 1, 0
- rubber biosynthesis: 1, 0
- pyridoxal 5'-phosphate biosynthesis II: 1, 0
- L-histidine degradation V: 1, 0
- mixed acid fermentation: 1, 0
- L-cysteine degradation II: 1, 0

Biomass reaction biomass: 0.00280616 Heme + 0.00280616 Siroheme + 0.00280616 Spermidine + 0.0311453 phosphatidylethanolamine dioctadecanoyl + 0.0311453 Phosphatidylglycerol dioctadecanoyl + 0.00280616 Mn2+ + 0.00280616 Co2+ + 0.00280616 Cu2+ + 0.0250106 core oligosaccharide lipid A + 0.00280616 Ca2+ + 0.0311453 Stearoylcardiolipin (B. subtilis) + 0.00280616 Calomide + 0.00280616 Tetrahydrofolate + 0.00280616 Ubiquinone-8 + 0.00280616 Fe2+ + 0.0250106 Peptidoglycan polymer (n subunits) + 0.00280616 Menaquinone 8 + 0.00280616 Riboflavin + 0.00280616 NAD + 40.1102 ATP + 0.219088 L-Glutamate + 0.0908319 UTP + 0.00280616 FMN + 0.00280616 CoA + 0.00280616 Sulfate + 0.427934 L-Alanine + DNA replication + 0.00280616 Zn2+ + 0.211073 L-Threonine + 0.00280616 10-Formyltetrahydrofolate + 0.00280616 Pyridoxal phosphate + 0.00280616 BIOT + 0.00280616 ACP + 0.246697 L-Arginine + 0.00280616 S-Adenosyl-L-methionine + 0.0157642 TTP + Protein biosynthesis + 0.135407 GTP + 0.375389 L-Leucine + 0.00280616 GSH + 0.200831 L-Aspartate + 0.184355 L-Proline + 0.0841036 CTP + 0.00280616 2-Demethylmenaquinone 8 + 0.241799 L-Isoleucine + 0.219088 L-Glutamine + 0.00280616 NADP + 0.00280616 5-Methyltetrahydrofolate + 0.50987 Glycine + 0.154519 L-Phenylalanine + RNA transcription + 0.00280616 Putrescine + 0.0162769 dCTP + 0.200831 L-Asparagine + 0.127801 L-Methionine + 0.00280616 UDP-N-acetylglucosamine + 0.0157642 dATP + 0.00280616 Cl- + 0.352233 L-Valine + 0.0250106 Bactoprenyl diphosphate + 0.120677 L-Tyrosine + 0.0472019 L-Tryptophan + 0.0162769 dGTP + 0.00280616 fe3 + 0.0761465 L-Cysteine + 0.00280616 TPP + 0.0792636 L-Histidine + 35.5403 H2O + 0.00280616 FAD + 0.179456 L-Serine + 0.00280616 K+ + 0.285438 L-Lysine + 0.00280616 Mg => Biomass + 0.00280616 Dimethylbenzimidazole + 0.00280616 apo-ACP + 40 ADP + 40 H+ + 0.4846 PPi + 39.9972 Phosphate + 0.0250106 Peptidoglycan polymer (n-1 subunits) + 0.00280616 Cobinamide